Automatically generated from KEGG database (eljungqvist/eciGEL): Phosphonate and phosphinate metabolism
Organism: an organism or community that the file does not name
4 reactions and 3 genes.

1. phosphonoacetaldehyde:NAD+ oxidoreductase (R04251), EC 1.2.1.-
   H2O + NAD+ + Phosphonoacetaldehyde -> NADH + 2 H+ + Phosphonoacetate  (cytosol)
   Genes: IB49_01455
   Note: Included by getKEGGModelForOrganism (using HMMs)

2. acetyl-CoA:demethylphosphinothricin N-acetyltransferase (R08871), EC 2.3.1.183
   Acetyl-CoA + Demethylphosphinothricin <-> CoA + N-Acetyldemethylphosphinothricin  (cytosol)
   Genes: IB49_06575
   Note: Included by getKEGGModelForOrganism (using HMMs)

3. acetyl-CoA:phosphinothricin N-acetyltransferase (R08938), EC 2.3.1.183
   Acetyl-CoA + L-Phosphinothricin <-> CoA + N-Acetylphosphinothricin  (cytosol)
   Genes: IB49_06575
   Note: Included by getKEGGModelForOrganism (using HMMs)

4. ATP:methylphosphonate 5-triphosphoribosyltransferase (R10185), EC 2.7.8.37
   ATP + Methylphosphonate -> Adenine + alpha-D-Ribose 1-methylphosphonate 5-triphosphate  (cytosol)
   Genes: IB49_08675
   Note: Included by getKEGGModelForOrganism (using HMMs)

Genes: IB49_01455, IB49_06575, IB49_08675